Alanine and aspartate metabolism in Leuconostoc gelidum JB7
Subsystem of AGORA 1.03 Leuconostoc gelidum JB7, a genome-scale metabolic model of Leuconostoc gelidum JB7. It holds 7 reactions and 8 genes.

- L-alanine ⇌ D-alanine in the cytosol. Alanine Racemase (EC 5.1.1.1), encoded by 1229756.3.peg.1586 or 1229756.3.peg.215.
- 2 D-alanine + ATP → ADP + D-Alanyl-D-alanine + H+ + phosphate in the cytosol. D-alanine--D-alanine ligase (EC 6.3.2.4), encoded by unknown gene.
- L-asparagine + H2O → L-aspartate(1-) + Ammonium in the cytosol. L-Asparagine Amidohydrolase / Cyanoamino Acid Metabolism / Nitrogen Metabolism Ec:3.5.1.1 Ec:3.5.1.38, encoded by 1229756.3.peg.1091.
- L-aspartate(1-) + ATP + L-citrulline → AMP + N(omega)-(L-Arginino)succinate + H+ + Diphosphate in the cytosol. Argininosuccinate Synthase (EC 6.3.4.5), encoded by 1229756.3.peg.405 or 1229756.3.peg.712.
- N(omega)-(L-Arginino)succinate ⇌ L-argininium(1+) + Fumarate in the cytosol. Argininosuccinate Lyase (EC 4.3.2.1), encoded by 1229756.3.peg.713.
- L-aspartate(1-) → Fumarate + Ammonium in the cytosol. L-aspartase (EC 4.3.1.1), encoded by 1229756.3.peg.1089.
- 2-Oxoglutarate + L-aspartate(1-) ⇌ L-glutamate(1-) + Oxaloacetate in the cytosol. Aspartate Transaminase (EC 2.6.1.1), encoded by 1229756.3.peg.1163.

Genes: 1229756.3.peg.1586, 1229756.3.peg.215, 1229756.3.peg.713, 1229756.3.peg.405, 1229756.3.peg.712, 1229756.3.peg.1089, 1229756.3.peg.1163, 1229756.3.peg.1091